# Chlorocyclohexane and chlorobenzene degradation - Chloroflexus aurantiacus Y-400-fl
KEGG pathway chl00361
Organism: Chloroflexus aurantiacus Y-400-fl (Prokaryotes > Bacteria > Chloroflexota > Chloroflexus)
Projected from a reference pathway through KEGG orthologs, so not all of it need apply to this organism.
Class: Metabolism > Xenobiotics biodegradation and metabolism

[Reactions]
* 2,5-Dichloro-carboxymethylenebut-2-en-4-olide => 2,5-Dichloro-4-oxohex-2-enedioate. 2,5-Dichloro-carboxymethylenebut-2-en-4-olide + H2O <=> 2,5-Dichloro-4-oxohex-2-enedioate (R06835, EC 3.1.1.45). Catalysed by carboxymethylenebutenolidase: Chy400_2841.
* Chloroacetic acid => Glycolate. Chloroacetic acid + H2O <=> Glycolate + Hydrochloric acid (R05287, EC 3.8.1.2, 3.8.1.3). Catalysed by 2-haloacid dehalogenase: Chy400_3119; haloacetate dehalogenase: Chy400_0837.
* cis-2-Chloro-4-carboxymethylenebut-2-en-1,4-olide => 2-Chloromaleylacetate. cis-2-Chloro-4-carboxymethylenebut-2-en-1,4-olide + H2O <=> 2-Chloromaleylacetate (R05511, EC 3.1.1.45). Catalysed by carboxymethylenebutenolidase: Chy400_2841.
* trans-4-Carboxymethylenebut-2-en-4-olide => 2-Maleylacetate. trans-4-Carboxymethylenebut-2-en-4-olide + H2O <=> 2-Maleylacetate (R06838, EC 3.1.1.45). Catalysed by carboxymethylenebutenolidase: Chy400_2841.
* cis-4-Carboxymethylenebut-2-en-4-olide => 2-Maleylacetate. cis-4-Carboxymethylenebut-2-en-4-olide + H2O <=> 2-Maleylacetate (R03893, EC 3.1.1.45). Catalysed by carboxymethylenebutenolidase: Chy400_2841.
* Protoanemonin => cis-Acetylacrylate. Protoanemonin + H2O <=> cis-Acetylacrylate (R05510, EC 3.1.1.45). Catalysed by carboxymethylenebutenolidase: Chy400_2841.
* 4-Chlorocatechol => 5-Chloro-2-hydroxymuconic semialdehyde. 4-Chlorocatechol + Oxygen <=> 5-Chloro-2-hydroxymuconic semialdehyde (R05406, EC 1.13.11.2). Catalysed by catechol 2,3-dioxygenase: Chy400_3021.
* 2,3,5-Trichlorodienelactone => 2,3,5-Trichloromaleylacetate. 2,3,5-Trichlorodienelactone + H2O <=> 2,3,5-Trichloromaleylacetate (R09136, EC 3.1.1.45). Catalysed by carboxymethylenebutenolidase: Chy400_2841.
